AGORA2 Helicobacter pylori F30: Phenylalanine metabolism
Organism: Helicobacter pylori F30
10 reactions and 12 genes.
Reactions are grouped by the subsystem they have in other AGORA2 strains.

reaction | equation | compartment | EC | gene rule | PMID
3-deoxy-D-arabino-heptulosonate 7-phosphate synthetase | D-Erythrose 4-phosphate + H2O + Phosphoenolpyruvate => 2-Dehydro-3-deoxy-D-arabino-heptonate 7-phosphate + phosphate | cytoplasm | 4.1.2.15 | unknown gene and HPF30_RS06005 and unknown gene | -
3-dehydroquinate synthase | 2-Dehydro-3-deoxy-D-arabino-heptonate 7-phosphate => 3-Dehydroquinate + phosphate | cytoplasm | 4.2.3.4 | WP_001156116.1 or HPF30_RS05255 | -
3-dehydroquinate dehydratase, irreversible | 3-Dehydroquinate => 3-Dehydroshikimate + H2O | cytoplasm | 4.2.1.10 | HPF30_RS04610 or aroQ [WP_000699289.1] | -
shikimate dehydrogenase | 3-Dehydroshikimate + H+ + NADPH <=> NADP+ + Shikimate | cytoplasm | 1.1.1.25 | HPF30_RS00760 or WP_000769619.1 | -
shikimate kinase | ATP + Shikimate => ADP + H+ + Shikimate 5-phosphate | cytoplasm | 2.7.1.71 | 866345.4.1196_1.peg | -
3-phosphoshikimate 1-carboxyvinyltransferase | Phosphoenolpyruvate + Shikimate 5-phosphate <=> 5-O-(1-Carboxyvinyl)-3-phosphoshikimate + phosphate | cytoplasm | 2.5.1.19 | 866345.4.348_6.peg | -
chorismate synthase | 5-O-(1-Carboxyvinyl)-3-phosphoshikimate => chorismate + phosphate | cytoplasm | 4.2.3.5 | 866345.4.702_9.peg | -
chorismate mutase | chorismate => Prephenate | cytoplasm | 5.4.99.5 | 866345.4.1055_10.peg or 866345.4.696_10_21.peg | -
L-arogenate:2-oxoglutarate aminotransferase | L-Arogenate + Oxaloacetate <=> L-aspartate + Prephenate | cytoplasm | 2.6.1.57 | 866345.4.696_10_21.peg | -
Phenylalanine Transaminase | 2-Oxoglutarate + L-phenylalanine <=> L-glutamate + keto-phenylpyruvate | cytoplasm | 2.6.1.1, 2.6.1.42, 2.6.1.5, 2.6.1.57, 2.6.1.58, 2.6.1.9 | 866345.4.696_10_21.peg | -